AGORA2 Escherichia coli KTE172: Reactions with no subsystem
Organism: Escherichia coli KTE172
37 reactions and 13 genes.

1. ATP synthase (four protons for one ATP), periplasmatic (ATPS4pp)
   ADP [cytosol] + 4 proton [periplasm] + hydrogenphosphate [cytosol] -> ATP [cytosol] + Water [cytosol] + 3 proton [cytosol]

2. cytochrome oxidase bd (ubiquinol-8: 2 protons), periplasmatic (CYTBDpp)
   2 proton [cytosol] + 0.5 O2 [cytosol] + Ubiquinol-8 [cytosol] -> Water [cytosol] + 2 proton [periplasm] + Ubiquinone-8 [cytosol]

3. formate dehydrogenase (quinone-8: 2 protons), periplasmatic (FDH2pp)
   Formate [cytosol] + 3 proton [cytosol] + Ubiquinone-8 [cytosol] -> Carbon dioxide [cytosol] + 2 proton [periplasm] + Ubiquinol-8 [cytosol]

4. FMNH2-dependent monooxygenase (FDMO), EC 1.14.14.5
   Reduced FMN + Isethionic acid + O2 -> FMN + glycolaldehyde + Water + proton + Sulfite  (cytosol)
   Genes: G434_RS01140

5. FMNH2-dependent monooxygenase (methanesulfonate) (FDMO2), EC 1.14.14.34, 1.14.14.5, 1.14.14.
   Reduced FMN + methanesulfonate + O2 -> formaldehyde + FMN + Water + proton + Sulfite  (cytosol)
   Genes: G434_RS01140

6. FMNH2-dependent monooxygenase (ethanesulfonate) (FDMO3)
   ethanesulfonate + Reduced FMN + O2 -> Acetaldehyde + FMN + Water + proton + Sulfite  (cytosol)
   Genes: G434_RS01140

7. FMNH2-dependent monooxygenase (butanesulfonate) (FDMO4), EC 1.14.14.5
   butanesulfonate + Reduced FMN + O2 -> Butanal + FMN + Water + proton + Sulfite  (cytosol)
   Genes: G434_RS01140

8. FMN-dependent monooxygenase (hexanesulfonate) (FDMO5)
   Reduced FMN + hexanesulfonate + O2 -> FMN + Water + proton + hexanal + Sulfite  (cytosol)
   Genes: G434_RS01140

9. FMNH2-dependent monooxygenase (sulfoacetate) (FDMO6)
   Reduced FMN + O2 + sulfoacetate -> FMN + glyoxylate + Water + proton + Sulfite  (cytosol)
   Genes: G434_RS01140

10. frdo (FRDO), EC 1.18.1.2
   Reduced ferredoxin + Nicotinamide adenine dinucleotide phosphate -> Oxidized ferredoxin + proton + Nicotinamide adenine dinucleotide phosphate - reduced  (cytosol)
   Genes: G434_RS08660

11. hydrogenase (ubiquinone-8: 2 protons), periplasmatic (HYD1pp)
   Hydrogen [cytosol] + 2 proton [cytosol] + Ubiquinone-8 [cytosol] -> 2 proton [periplasm] + Ubiquinol-8 [cytosol]

12. NADH dehydrogenase (ubiquinone-8 ) (NADH5), EC 1.6.5.3
   proton + Nicotinamide adenine dinucleotide - reduced + Ubiquinone-8 -> Nicotinamide adenine dinucleotide + Ubiquinol-8  (cytosol)
   Genes: G434_RS00390

13. NADH dehydrogenase (ubiquinone-8 & 3.5 protons), periplasmatic (NADH6pp)
   4.5 proton [cytosol] + Nicotinamide adenine dinucleotide - reduced [cytosol] + Ubiquinone-8 [cytosol] -> 3.5 proton [periplasm] + Nicotinamide adenine dinucleotide [cytosol] + Ubiquinol-8 [cytosol]

14. Nitrate reductase (Ubiquinol-8), periplasmatic (NO3R1pp)
   2 proton [cytosol] + Nitrate [cytosol] + Ubiquinol-8 [cytosol] -> Water [cytosol] + 2 proton [periplasm] + Nitrite [cytosol] + Ubiquinone-8 [cytosol]

15. nitrite Reductase (NADH) (NTRIR2x), EC 1.7.1.15
   5 proton + 3 Nicotinamide adenine dinucleotide - reduced + Nitrite -> 2 Water + 3 Nicotinamide adenine dinucleotide + Ammonium  (cytosol)
   Genes: 1279005.3.2654_50.peg

16. Nitrite reductase (NADP) (NTRIR2y), EC 1.7.1.4
   5 proton + 3 Nicotinamide adenine dinucleotide phosphate - reduced + Nitrite -> 2 Water + 3 Nicotinamide adenine dinucleotide phosphate + Ammonium  (cytosol)
   Genes: 1279005.3.2654_50.peg

17. Cytochrome c nitrite reductase (NTRIR5), EC 1.7.2.2
   6 Ferricytochrome c + 2 Water + Ammonium <-> 6 Ferrocytochrome C + 8 proton + Nitrite  (cytosol)
   Genes: G434_RS07925 or G434_RS28025

18. Respiratory nitrate reductase, periplasmic (Ubiquinol), periplasmatic (NO3rPuqpp)
   Nitrate [periplasm] + Ubiquinol-8 [cytosol] -> Water [periplasm] + Nitrite [periplasm] + Ubiquinone-8 [cytosol]

19. Ammonia-forming cytochrome c nitrite reductase, periplasmic (Menaquinol), periplasmatic (NO2rPmqpp)
   2 proton [periplasm] + 3 Menaquinol 8 [cytosol] + Nitrite [periplasm] -> 2 Water [periplasm] + 3 Menaquinone 8 [cytosol] + Ammonium [periplasm]

20. Hydrogenase (menaquinone8: 2 protons), periplasmatic (HYD2pp)
   Hydrogen [cytosol] + 2 proton [cytosol] + Menaquinone 8 [cytosol] -> 2 proton [periplasm] + Menaquinol 8 [cytosol]

21. Cytochrome oxidase, proton pump (Menaquinol), periplasmatic (CYOmqpp)
   4 proton [cytosol] + Menaquinol 8 [cytosol] + 0.5 O2 [cytosol] -> Water [cytosol] + 4 proton [periplasm] + Menaquinone 8 [cytosol]

22. NADH dehydrogenase (menaquinone-8 & 0 protons) (NADH10), EC 1.6.5.3
   proton + Menaquinone 8 + Nicotinamide adenine dinucleotide - reduced -> Menaquinol 8 + Nicotinamide adenine dinucleotide  (cytosol)
   Genes: G434_RS00390

23. cytochrome oxidase bd (menaquinol-8: 2 protons), periplasmatic (CYTBD2pp)
   2 proton [cytosol] + Menaquinol 8 [cytosol] + 0.5 O2 [cytosol] -> Water [cytosol] + 2 proton [periplasm] + Menaquinone 8 [cytosol]

24. bio1
   0.0079397 10-Formyltetrahydrofolate + 0.0079397 2-Demethylmenaquinone 8 + 0.0079397 5-Methyltetrahydrofolate + 0.0079397 acyl carrier protein + 0.0018061 Peptidoglycan polymer (n subunits) + 0.0079397 Adenosylcobalamin + 0.26756 L-alanine + 0.0079397 S-Adenosyl-L-methionine + 0.1934 L-arginine + 0.14833 L-asparagine + 0.14833 L-aspartate + 41.2914 ATP + 0.0079397 calcium(2+) + 0.0079397 Chloride + 0.0085871 cardiolipin (tetraoctadecanoyl, n-C18:0) + 0.0085871 cardiolipin (14-methyl-hexadecanoyl, anteiso-C17) + 0.0085871 cardiolipin (15-methyl-hexadecanoyl, iso-C17) + 0.0079397 Coenzyme A + 0.0079397 Co2+ + 0.025039 core oligosaccharide lipid A + 0.026124 CTP + 0.0079397 Cu2+ + 0.056954 L-cysteine + 0.013033 dATP + 0.01384 dCTP + 0.01384 dGTP + DNA replication + 0.02504 dTDP-L-rhamnose + 0.013033 dTTP + 0.0079397 Flavin adenine dinucleotide oxidized + 0.0079397 Fe2+ + 0.0079397 Fe3+ + 0.261 L-glutamine + 0.261 L-glutamate + 0.40933 Glycine + 0.0079397 Reduced glutathione + 0.042403 GTP + 41.257 proton + 0.081948 L-histidine + 0.27043 L-isoleucine + 0.0079397 potassium + 0.02504 KDO(2)-lipid IV(A) with laurate + 0.34746 L-leucine + 0.3237 L-lysine + 0.1135 L-methionine + 0.0079397 magnesium + 0.0079397 Mn2+ + 0.0079397 Menaquinone 8 + 0.0079397 Nicotinamide adenine dinucleotide + 0.0079397 Nicotinamide adenine dinucleotide phosphate + 0.0085871 phosphatidylethanolamine (dioctadecanoyl, n-C18:0) + 0.0085871 Phosphatidylethanolamine (14-methyl-hexadecanoyl, anteiso-C17) + 0.0085871 Phosphatidylethanolamine (15-methyl-hexadecanoyl, iso-C17) + 0.0085871 Phosphatidylglycerol (dioctadecanoyl, n-C18:0) + 0.0085871 Phosphatidylglycerol (14-methyl-hexadecanoyl, anteiso-C17) + 0.0085871 Phosphatidylglycerol (15-methyl-hexadecanoyl, iso-C17) + 0.17619 L-phenylalanine + 0.0079397 Protoheme + 0.16103 L-proline + Protein biosynthesis + 0.0079397 Putrescine + 0.0079397 Pyridoxal 5-phosphate + 0.0079397 Ubiquinone-8 + 0.0079397 Riboflavin + RNA transcription + 0.21675 L-serine + 0.0079397 Siroheme + 0.0079397 sulfate + 0.0079397 Spermidine + 0.0079397 5,6,7,8-Tetrahydrofolate + 0.0079397 Thiamine diphosphate + 0.18684 L-threonine + 0.054496 L-tryptophan + 0.11104 L-tyrosine + 0.0018061 Undecaprenyl diphosphate + 0.028225 UTP + 0.30772 L-valine + 0.0079397 Zinc -> 0.0072242 Peptidoglycan polymer (n-1 subunits) + 41.257 ADP + 0.0079397 apoprotein + Produced biomass + 0.0079397 Cobinamide + 0.0079397 5,6-Dimethylbenzimidazole + 45.354 Water + 41.2491 hydrogenphosphate + 0.18489 Diphosphate  (cytosol)

25. Dimethyl sulfoxide reductase (Menaquinol 8) (DMSOR1), EC 1.8.5.3
   Dimethyl sulfoxide + Menaquinol 8 -> Dimethyl sulfide + Water + Menaquinone 8  (cytosol)
   Genes: G434_RS01335 and G434_RS01340 and G434_RS01330

26. Dimethyl sulfoxide reductase (Menaquinol), periplasmatic (DMSORmqpp)
   Dimethyl sulfoxide [periplasm] + Menaquinol 8 [cytosol] -> Dimethyl sulfide [periplasm] + Water [periplasm] + Menaquinone 8 [cytosol]

27. Nitrate reductase (Menaquinol-8), periplasmatic (NO3R2pp)
   2 proton [cytosol] + Menaquinol 8 [cytosol] + Nitrate [cytosol] -> Water [cytosol] + 2 proton [periplasm] + Menaquinone 8 [cytosol] + Nitrite [cytosol]

28. Respiratory nitrate reductase, periplasmic (Menaquinol), periplasmatic (NO3rPmqpp)
   Menaquinol 8 [cytosol] + Nitrate [periplasm] -> Water [periplasm] + Menaquinone 8 [cytosol] + Nitrite [periplasm]

29. Ammonia-forming cytochrome c nitrite reductase, periplasmic (Ubiquinol), periplasmatic (NO2rPuqpp)
   2 proton [periplasm] + Nitrite [periplasm] + 3 Ubiquinol-8 [cytosol] -> 2 Water [periplasm] + Ammonium [periplasm] + 3 Ubiquinone-8 [cytosol]

30. Trimethylamine N-oxide reductase (menaquinol 8) (TMAOR1), EC 1.6.6.9
   proton + Menaquinol 8 + Trimethylamine N-oxide -> Water + Menaquinone 8 + trimethylamine  (cytosol)
   Genes: G434_RS01335 and G434_RS01340 and G434_RS01330

31. Trimethylamine N-oxide reductase menaquinol 8 (extracellular) irreversible, periplasmatic (TMAOR1epp)
   proton [periplasm] + Menaquinol 8 [cytosol] + Trimethylamine N-oxide [periplasm] -> Water [periplasm] + Menaquinone 8 [cytosol] + trimethylamine [periplasm]

32. Trimethylamine N-oxide reductase demethylmenaquinol 8 (extracellular), periplasmatic (TMAOR2epp)
   2-Demethylmenaquinol 8 [cytosol] + proton [periplasm] + Trimethylamine N-oxide [periplasm] <-> 2-Demethylmenaquinone 8 [cytosol] + Water [periplasm] + trimethylamine [periplasm]

33. Hydrogenase (Demethylmenaquinone-8: 2 protons) (HYD3), EC 1.12.99.6
   2-Demethylmenaquinone 8 + Hydrogen -> 2-Demethylmenaquinol 8  (cytosol)
   Genes: (G434_RS00990 or G434_RS13315) and (G434_RS13330 or G434_RS00985)

34. Dimethyl sulfoxide reductase (Demethylmenaquinol 8) (DMSOR2), EC 1.8.5.3
   2-Demethylmenaquinol 8 + Dimethyl sulfoxide -> 2-Demethylmenaquinone 8 + Dimethyl sulfide + Water  (cytosol)
   Genes: G434_RS01335 and G434_RS01340 and G434_RS01330

35. NADH dehydrogenase (demethylmenaquinone-8 & 0 protons) (NADH9), EC 1.6.5.3
   2-Demethylmenaquinone 8 + proton + Nicotinamide adenine dinucleotide - reduced -> 2-Demethylmenaquinol 8 + Nicotinamide adenine dinucleotide  (cytosol)
   Genes: G434_RS00390

36. Dimethyl sulfoxide reductase (2-demethylmenaquinone), periplasmatic (DMSORdmqpp)
   2-Demethylmenaquinol 8 [cytosol] + Dimethyl sulfoxide [periplasm] -> 2-Demethylmenaquinone 8 [cytosol] + Dimethyl sulfide [periplasm] + Water [periplasm]

37. Trimethylamine N-oxide reductase (demethylmenaquinol 8) (TMAOR2), EC 1.6.6.9
   2-Demethylmenaquinol 8 + proton + Trimethylamine N-oxide -> 2-Demethylmenaquinone 8 + Water + trimethylamine  (cytosol)
   Genes: G434_RS01340 and G434_RS01330 and G434_RS01335